Pathway: Methane metabolism - Campylobacter coli FB1
KEGG pathway ccof00680
Organism: Campylobacter coli FB1 (Prokaryotes > Bacteria > Campylobacterota > Campylobacter)
Derived from the reference map by orthology, which does not show that the pathway is active here.
Class: Metabolism > Energy metabolism

Methane is metabolized principally by methanotrophs and methanogens in the global carbon cycle. Methanotrophs consume methane as the only source of carbon, while methanogens produce methane as a metabolic byproduct. Methylotrophs, which are microorganisms that can obtain energy for growth by oxidizing one-carbon compounds, such as methanol and methane, are situated between methanotrophs and methanogens. Methanogens can obtain energy for growth by converting a limited number of substrates to methane under anaerobic conditions. Three types of methanogenic pathways are known: CO2 to methane, methanol to methane, and acetate to methane. Methanogens use 2-mercaptoethanesulfonate (CoM; coenzyme M) as the terminal methyl carrier in methanogenesis and have four enzymes for CoM biosynthesis. Coenzyme B-Coenzyme M heterodisulfide reductase (Hdr), requiring for the final reaction steps of methanogenic pathway, is divided into two types: cytoplasmic HdrABC in most methanogens and membrane-bound HdrED in Methanosarcina species. In methanotrophs and methyltrophs methane is oxidized to form formaldehyde, which is at the diverging point for further oxidation to CO2 for energy source and assimilation for biosynthesis. There are three pathways that convert formaldehyde to C2 or C3 compounds: serine pathway, ribulose monophosphate pathway, and xylulose monophosphate pathway. The first two pathways are found in prokaryotes and the third is found in yeast. As a special case of methylotrophs, various amines can be used as carbon sources in trimethylamine metabolism.

Serine biosynthesis, glycerate-3P => serine (module M00020, complete in this genome):
1) 3-Phospho-D-glycerate => 3-Phosphonooxypyruvate. 3-Phospho-D-glycerate + NAD+ <=> 3-Phosphonooxypyruvate + NADH + H+ (R01513, EC 1.1.1.95). Catalysed by D-3-phosphoglycerate dehydrogenase / 2-oxoglutarate reductase: serA (VC76_04500).
2) 3-Phosphonooxypyruvate => O-Phospho-L-serine. O-Phospho-L-serine + 2-Oxoglutarate <=> 3-Phosphonooxypyruvate + L-Glutamate (R04173, EC 2.6.1.52). Catalysed by phosphoserine aminotransferase: serC (VC76_01735).
3) O-Phospho-L-serine => L-Serine. O-Phospho-L-serine + H2O <=> L-Serine + Orthophosphate (R00582, EC 3.1.3.3). Catalysed by phosphoserine phosphatase: serB (VC76_01465).

Formaldehyde assimilation, xylulose monophosphate pathway (module M00344, partly present):
1) Formaldehyde => Glycerone. Reaction R01440. No gene is listed for this step.
2) Glycerone => Glycerone phosphate. Reaction R01011. No gene is listed for this step.
3) Glycerone phosphate <=> D-Fructose 1,6-bisphosphate. D-Fructose 1,6-bisphosphate <=> Glycerone phosphate + D-Glyceraldehyde 3-phosphate (R01068, EC 4.1.2.13). Catalysed by fructose-bisphosphate aldolase, class II: fba (VC76_06300).
4) D-Fructose 1,6-bisphosphate => D-Fructose 6-phosphate. D-Fructose 1,6-bisphosphate + H2O <=> D-Fructose 6-phosphate + Orthophosphate (R00762, EC 3.1.3.11). Catalysed by fructose-1,6-bisphosphatase I: fbp (VC76_04070).

Further reactions:
Glycine => L-Serine. 5,10-Methylenetetrahydrofolate + Glycine + H2O <=> Tetrahydrofolate + L-Serine (R00945, EC 2.1.2.1). Catalysed by glycine hydroxymethyltransferase: glyA (VC76_02105).
2-Phospho-D-glycerate <=> Phosphoenolpyruvate. 2-Phospho-D-glycerate <=> Phosphoenolpyruvate + H2O (R00658, EC 4.2.1.11). Catalysed by enolase 1/2/3: eno (VC76_08310).
Oxaloacetate => (S)-Malate. (S)-Malate + NAD+ <=> Oxaloacetate + NADH + H+ (R00342, EC 1.1.1.37). Catalysed by malate dehydrogenase: mdh (VC76_02775).
Acetate <=> Acetyl phosphate. ATP + Acetate <=> ADP + Acetyl phosphate (R00315, EC 2.7.2.1). Catalysed by acetate kinase: ackA (VC76_03385).
Acetyl phosphate <=> Acetyl-CoA. Acetyl-CoA + Orthophosphate <=> CoA + Acetyl phosphate (R00230, EC 2.3.1.8). Catalysed by phosphate acetyltransferase: pta (VC76_03380).
Acetate <=> Acetyl-CoA. ATP + Acetate + CoA <=> AMP + Diphosphate + Acetyl-CoA (R00235, EC 6.2.1.1). Catalysed by acetyl-CoA synthetase: acsA_2 (VC76_07585).
(2R)-3-Sulfolactate => 3-Sulfopyruvate. (2R)-3-Sulfolactate + NAD+ <=> 3-Sulfopyruvate + NADH + H+ (R07136, EC 1.1.1.37). Catalysed by malate dehydrogenase: mdh.
L-Serine => 5,10-Methylenetetrahydromethanopterin. L-Serine + 5,6,7,8-Tetrahydromethanopterin <=> 5,10-Methylenetetrahydromethanopterin + Glycine + H2O (R09099, EC 2.1.2.1). Catalysed by glycine hydroxymethyltransferase: glyA.
2-Phospho-D-glycerate <=> 3-Phospho-D-glycerate (R01518, EC 5.4.2.12). Catalysed by 2,3-bisphosphoglycerate-independent phosphoglycerate mutase: gpmI (VC76_02280).
Formate => CO2. Formate + NAD+ <=> H+ + CO2 + NADH (R00519, EC 1.17.1.9). Catalysed by formate dehydrogenase major subunit: fdhA (VC76_07470), fdoG (VC76_07475); formate dehydrogenase iron-sulfur subunit: fdhB1 (VC76_07465); formate dehydrogenase subunit gamma: fdoI (VC76_07460).
Trimethylamine N-oxide => Trimethylamine. Trimethylamine + 2 Ferricytochrome c + H2O <=> Trimethylamine N-oxide + 2 Ferrocytochrome c + 2 H+ (R02560, EC 1.7.2.3). Catalysed by trimethylamine-N-oxide reductase (cytochrome c): dmsA (VC76_01090).

Compounds on the reference map, across all species:
CO2; Pyruvate; Acetyl-CoA; Acetate; Oxaloacetate; Glycine; Glyoxylate; Formate; L-Serine; Formaldehyde; Phosphoenolpyruvate; L-Tyrosine; D-Fructose 6-phosphate; Tetrahydrofolate; Glycerone phosphate; D-Glyceraldehyde 3-phosphate; Methanol; 5,10-Methylenetetrahydrofolate; (S)-Malate; Hydroxypyruvate; Glycerone; 3-Phospho-D-glycerate; D-Ribulose 5-phosphate; Methylamine; Acetyl phosphate; D-Xylulose 5-phosphate; CO; D-Glycerate; 2-Oxoadipate; D-Fructose 1,6-bisphosphate; Tyramine; Dimethylamine; Trimethylamine; Sulfoacetaldehyde; 2-Phospho-D-glycerate; Methanofuran; Coenzyme F420; Formylmethanofuran; O-Phospho-L-serine; S-Formylglutathione; N-Methyl-L-glutamate; Reduced coenzyme F420; Trimethylamine N-oxide; 5,6,7,8-Tetrahydromethanopterin; 5-Formyl-5,6,7,8-tetrahydromethanopterin; Methane; 3-Phosphonooxypyruvate; Coenzyme M; 2-(Methylthio)ethanesulfonate; 5,10-Methenyltetrahydromethanopterin; L-Malyl-CoA; 5,10-Methylenetetrahydromethanopterin; 5-Methyl-5,6,7,8-tetrahydromethanopterin; Coenzyme B; 5-Amino-6-(1-D-ribitylamino)uracil; Coenzyme M 7-mercaptoheptanoylthreonine-phosphate heterodisulfide; 3-Sulfopyruvate; D-arabino-Hex-3-ulose 6-phosphate; (2R)-O-Phospho-3-sulfolactate; (2R)-3-Sulfolactate; S-(Hydroxymethyl)glutathione; (R)-(Homo)2-citrate; 2-Oxopimelate; 2-Oxosuberate; 7-Oxoheptanoic acid; 7-Mercaptoheptanoic acid; 7-Mercaptoheptanoylthreonine; (-)-threo-Iso(homo)2-citrate; (R)-(Homo)3-citrate; (-)-threo-Iso(homo)3-citrate; 5-Methyl-H4SPT; Tetrahydrosarcinapterin; Coenzyme F420-3; Coenzyme F420-1; Coenzyme F420-0; 7,8-Didemethyl-8-hydroxy-5-deazariboflavin; (2S)-Lactyl-2-diphospho-5'-guanosine; (2S)-2-Phospholactate; cis-(Homo)2-aconitate; cis-(Homo)3-aconitate; gamma-Glutamyltyramine; (5-Formylfuran-3-yl)methyl phosphate; [5-(Aminomethyl)furan-3-yl]methyl phosphate; [5-(Aminomethyl)furan-3-yl]methyl diphosphate; (4-{4-[2-(gamma-L-Glutamylamino)ethyl]phenoxymethyl}furan-2-yl)methanamine; 5-Amino-5-(4-hydroxybenzyl)-6-(D-ribitylimino)-5,6-dihydrouracil; Dehydro coenzyme F420-0; Enolpyruvoyl-2-diphospho-5'-guanosine

Modules complete in this genome:
Serine biosynthesis, glycerate-3P => serine (M00020)

Related pathways:
Glycolysis / Gluconeogenesis; Pentose phosphate pathway; Glycine, serine and threonine metabolism; Lysine biosynthesis; Glyoxylate and dicarboxylate metabolism; Other carbon fixation pathways; Riboflavin metabolism; Folate biosynthesis; Nitrogen metabolism; Sulfur metabolism
